Aminoacyl-tRNA biosynthesis in an organism or community that the file does not name
Subsystem of workspaceFinalTests12thSep (franciscozorrilla/Chalmers-iGEM2018), a genome-scale metabolic model of an organism or community that the file does not name. It holds 12 reactions.

- L-Alanine + ATP + tRNA(Ala) -> L-Alanyl-tRNA(Ala) + AMP + Diphosphate in the system. Alanyl-tRNA synthetase (EC 6.1.1.7), no gene assigned.
- L-Arginine + ATP + tRNA(Arg) -> AMP + L-Arginyl-tRNA(Arg) + Diphosphate in the system. Arginyl-tRNA synthetase (EC 6.1.1.19), no gene assigned.
- L-Asparagine + ATP + tRNA(Asn) -> AMP + L-Asparaginyl-tRNA(Asn) + Diphosphate in the system. Asparaginyl-tRNA synthetase (EC 6.1.1.22), no gene assigned.
- L-Aspartate + ATP + tRNA(Asp) -> AMP + L-Aspartyl-tRNA(Asp) + Diphosphate in the system. Aspartyl-tRNA synthetase (EC 6.1.1.12), no gene assigned.
- ATP + L-Cysteine + tRNA(Cys) -> AMP + L-Cysteinyl-tRNA(Cys) + Diphosphate in the system. Cysteinyl-tRNA synthetase (EC 6.1.1.16), no gene assigned.
- ATP + L-Glutamate + tRNA (Glu) -> AMP + L-Glutamyl-tRNA(Glu) + Diphosphate in the system. Glutamyl-tRNA synthetase (EC 6.1.1.17), no gene assigned.
- ATP + Glycine + tRNA(Gly) -> AMP + Glycyl-tRNA(Gly) + Diphosphate in the system. Glycyl-tRNA synthetase (EC 6.1.1.14), no gene assigned.
- ATP + L-Isoleucine + tRNA(Ile) -> AMP + L-Isoleucyl-tRNA(Ile) + Diphosphate in the system. Isoleucyl-tRNA synthetase (EC 6.1.1.5), no gene assigned.
- ATP + L-Lysine + tRNA(Lys) -> AMP + L-Lysine-tRNA (Lys) + Diphosphate in the system. Lysyl-tRNA synthetase (EC 6.1.1.6), no gene assigned.
- ATP + L-Methionine + tRNA(Met) -> AMP + L-Methionyl-tRNA (Met) + Diphosphate in the system. Methionyl-tRNA synthetase (EC 6.1.1.10), no gene assigned.
- ATP + L-Serine + tRNA(Ser) -> AMP + Diphosphate + L-Seryl-tRNA(Ser) in the system. Seryl-tRNA synthetase (EC 6.1.1.11), no gene assigned.
- ATP + L-Threonine + tRNA(Thr) -> AMP + Diphosphate + L-Threonyl-tRNA(Thr) in the system. Threonyl-tRNA synthetase (EC 6.1.1.3), no gene assigned.